Methylocystis_spSB2 (SergioBordel/ModelsMethanotrophs): Citrate cycle (TCA cycle)
Organism: an organism or community that the file does not name
12 reactions and 12 genes.
The model file names no subsystems; reactions are grouped by the subsystem or pathway that their identifiers have in BiGG, VMH, KEGG or MetaCyc, so a group may be only a fragment of its pathway.

1. (S)-malate:NAD+ oxidoreductase, EC 1.1.1.299, 1.1.1.37
   NAD + L-Malate ⇌ NADH + Oxaloacetate + H+  (cytosol_0)
   Genes: 6666666.375241.peg.3849

2. acetyl CoA oxaloacetate C acetyltransferase thioester hydrolysing, EC 2.3.3.1, 2.3.3.16, 2.3.3.3
   H2O + Acetyl-CoA + Oxaloacetate → CoA + H+ + Citrate  (cytosol_0)

3. citrate hydro lyase cis aconitate forming, EC 4.2.1.3, 4.2.1.4
   Citrate ⇌ H2O + cis-Aconitate  (cytosol_0)
   Genes: 6666666.375241.peg.3269

4. isocitrate hydro lyase cis aconitate forming, EC 4.2.1.3
   Isocitrate ⇌ H2O + cis-Aconitate  (cytosol_0)
   Genes: 6666666.375241.peg.3269

5. Succinate:CoA ligase (ADP-forming), EC 6.2.1.5
   ATP + CoA + Succinate ⇌ ADP + Phosphate + Succinyl-CoA  (cytosol_0)
   Genes: 6666666.375241.peg.3066 or 6666666.375241.peg.875 or 6666666.375241.peg.3065 or 6666666.375241.peg.2689 or 6666666.375241.peg.3065 or 6666666.375241.peg.2689 or 6666666.375241.peg.3066 or 6666666.375241.peg.875

6. succinyl-CoA:enzyme N6-(dihydrolipoyl)lysine S-succinyltransferase, EC 2.3.1.61
   Succinyl-CoA + Dihydrolipoamide ⇌ CoA + S-Succinyldihydrolipoamide  (cytosol_0)
   Genes: 6666666.375241.peg.2691 or 6666666.375241.peg.2691 or 6666666.375241.peg.2691 or 6666666.375241.peg.2691

7. 3-Carboxy-1-hydroxypropyl-ThPP:lipoamde, EC 1.2.4.2
   Lipoamide + 3-Carboxy-1-hydroxypropyl-ThPP ⇌ TPP + S-Succinyldihydrolipoamide  (cytosol_0)

8. 2-Oxoglutarate:Thiamin diphosphate 2-oxidoreductase(decarboxylating, EC 1.2.4.2
   2-Oxoglutarate + TPP + H+ → CO2 + 3-Carboxy-1-hydroxypropyl-ThPP  (cytosol_0)
   Genes: 6666666.375241.peg.2690

9. S malate hydro lyase fumarate forming, EC 4.2.1.2
   L-Malate ⇌ H2O + Fumarate  (cytosol_0)
   Genes: 6666666.375241.peg.1614

10. Isocitrate:NADP+ oxidoreductase (decarboxylating), EC 1.1.1.42
   NADP + Isocitrate ⇌ NADPH + H+ + Oxalosuccinate  (cytosol_0)
   Genes: 6666666.375241.peg.306

11. oxalosuccinate carboxy lyase 2 oxoglutarate forming, EC 1.1.1.42, 4.1.1.-
   H+ + Oxalosuccinate → CO2 + 2-Oxoglutarate  (cytosol_0)
   Genes: 6666666.375241.peg.306

12. Succinate:ubiquinone oxidoreductase, EC 1.3.5.1
   Succinate + Ubiquinone-8 → Fumarate + Ubiquinol-8  (cytosol_0)
   Genes: 6666666.375241.peg.1267 and 6666666.375241.peg.1268